Path2Models BMID000000141283: Xylene degradation
Organism: Mycobacterium tuberculosis CDC1551
5 reactions and 4 genes.
The model assigns no subsystems; reactions are grouped by the KEGG pathway of their KEGG reaction, so a group may be only a fragment of its pathway. Arrows are two-way because the pipeline did not curate directions.

- H2O + 2-Hydroxy-2,4-pentadienoate ⇌ 4-hydroxy-2-oxopentanoate in the intracellular. R02601 (EC 4.2.1.-, 4.2.1.80), encoded by MT3640.
- pyruvate + acetaldehyde ⇌ 4-hydroxy-2-oxopentanoate in the intracellular. 4-hydroxy-2-oxopentanoate pyruvate-lyase (acetaldehyde-forming) (EC 4.1.3.39), encoded by MT3575 or MT3638.
- H(+) + NADH(2-) + acetyl-CoA(4-) ⇌ CoA + acetaldehyde + NAD(+) in the intracellular. acetaldehyde:NAD+ oxidoreductase (CoA-acetylating) (EC 1.2.1.10), encoded by MT3639.
- 2-Hydroxy-cis-hex-2,4-dienoate + H2O ⇌ 4-hydroxy-2-oxohexanoate in the intracellular. R05297 (EC 4.2.1.132, 4.2.1.80), encoded by MT3640.
- pyruvate + propanal ⇌ 4-hydroxy-2-oxohexanoate in the intracellular. R05298 (EC 4.1.3.-, 4.1.3.39), encoded by MT3575 or MT3638.